Phosphotransferase system (PTS) - Halomonas sp. FeN2
KEGG pathway hafn02060
Organism: Halomonas sp. FeN2 (Prokaryotes > Bacteria > other Gammaproteobacteria > Halomonas)
The steps and any description are KEGG's general ones. This genome's genes are matched to them by orthology.
Only part of this genome's gene assignments is listed here.
Class: Environmental Information Processing > Membrane transport

## Interactions and regulation (reference wiring, genes placed by orthology)
* Key: -> activation, -| inhibition, => induced expression, =| repressed expression, --- binding, -+- dissociation, ..> indirect effect, -/- lost interaction, ... state change.
* ptsP -> KF947_02615 [fruA] (phosphorylation)
* pfkB is linked to beta-D-Fructose 1,6-bisphosphate (relation type not given)

## Genes
* pfkB (KF947_02610): (GenBank) 1-phosphofructokinase [K00882; EC 2.7.1.56]
* KF947_02615: PTS fructose-like transporter subunit IIB [K02770; EC 2.7.1.202]
* ptsP (KF947_19070): (GenBank) phosphoenolpyruvate--protein phosphotransferase [K08484; EC 2.7.3.9]
* ptsP (KF947_02605): (GenBank) phosphoenolpyruvate--protein phosphotransferase [K23993; EC 2.7.3.9, 2.7.1.202]
